Murein Biosynthesis in Marinospirillum alkaliphilum DSM 21637
Subsystem of EMBL GEMs Marinospirillum alkaliphilum DSM 21637, a genome-scale metabolic model of Marinospirillum alkaliphilum DSM 21637. It holds 12 reactions and 6 genes.
The model file names no subsystems; reactions are grouped by the subsystem or pathway that their identifiers have in BiGG, VMH, KEGG or MetaCyc, so a group may be only a fragment of its pathway.

1. N-Acetylneuraminate pyruvate-lyase, EC 2.5.1.56
   N-Acetyl-D-mannosamine + H2O + Phosphoenolpyruvate → N-Acetylneuraminate + Phosphate  (cytosol)
   Genes: WP_072325227.1

2. Murein D,D-carboxypeptidase (murein5p3p) (periplasm), EC 3.4.16.4
   H2O + Two linked disacharide pentapeptide and tripeptide murein units (uncrosslinked, middle of chain) → D-Alanine + Two linked disacharide tetrapeptide and tripeptide murein units (uncrosslinked, middle of chain)  (periplasm)
   Genes: WP_084662196.1

3. Murein polymerizing transglycosylase
   2 Undecaprenyl-diphospho-N-acetylmuramoyl-(N-acetylglucosamine)-L-ala-D-glu-meso-2,6-diaminopimeloyl-D-ala-D-ala [cytosol] → 2 H+ [cytosol] + 2 Undecaprenyl diphosphate [cytosol] + Two linked disacharide pentapeptide murein units (uncrosslinked, middle of chain) [periplasm]
   Genes: WP_072325520.1

4. Murein crosslinking transpeptidase 1A:(A2pm->D-ala) (periplasm)
   Two linked disacharide pentapeptide murein units (uncrosslinked, middle of chain) → D-Alanine + Two disacharide linked murein units, pentapeptide crosslinked tetrapeptide (A2pm->D-ala) (middle of chain)  (periplasm)
   Genes: WP_072324515.1 or WP_072325520.1 or WP_072326644.1

5. Murein D,D-carboxypeptidase (murein5px4p) (periplasm), EC 3.4.16.4
   H2O + Two disacharide linked murein units, pentapeptide crosslinked tetrapeptide (A2pm->D-ala) (middle of chain) → D-Alanine + Two disacharide linked murein units, tetrapeptide corsslinked tetrapeptide (A2pm->D-ala) (middle of chain)  (periplasm)
   Genes: WP_084662196.1

6. Murein crosslinking transpeptidase 1B:(A2pm->A2pm) (periplasm)
   Two linked disacharide pentapeptide murein units (uncrosslinked, middle of chain) → D-Alanyl-D-alanine + Two disacharide linked murein units, pentapeptide corsslinked tripeptide (A2pm->A2pm) (middle of chain)  (periplasm)
   Genes: WP_072325520.1

7. Murein L,D-carboxypeptidase (murein5px3p) (periplasm), EC 3.4.17.13
   H2O + Two disacharide linked murein units, pentapeptide corsslinked tripeptide (A2pm->A2pm) (middle of chain) → D-Alanyl-D-alanine + Two disacharide linked murein units, tripeptide crosslinked tripeptide (A2pm->A2pm) (middle of chain)  (periplasm)

8. Murein D,D-carboxypeptidase (murein5p5p) (periplasm), EC 3.4.16.4
   H2O + Two linked disacharide pentapeptide murein units (uncrosslinked, middle of chain) → D-Alanine + Two linked disacharide pentapeptide and tetrapeptide murein units (uncrosslinked, middle of chain)  (periplasm)
   Genes: WP_084662196.1

9. Murein D,D-carboxypeptidase (murein5p4p) (periplasm), EC 3.4.16.4
   H2O + Two linked disacharide pentapeptide and tetrapeptide murein units (uncrosslinked, middle of chain) → D-Alanine + Two linked disacharide tetrapeptide murein units (uncrosslinked, middle of chain)  (periplasm)
   Genes: WP_084662196.1

10. Murein polymerizing transglycosylase 2 (three linked units)
   Undecaprenyl-diphospho-N-acetylmuramoyl-(N-acetylglucosamine)-L-ala-D-glu-meso-2,6-diaminopimeloyl-D-ala-D-ala [cytosol] + Two linked disacharide pentapeptide murein units (uncrosslinked, middle of chain) [periplasm] → H+ [cytosol] + Undecaprenyl diphosphate [cytosol] + Three linked disacharide pentapeptide murein units (uncrosslinked, middle of chain) [periplasm]
   Genes: WP_072325520.1 or WP_072325557.1

11. Murein crosslinking transpeptidase 1A:(A2pm->D-ala) (periplasm)
   Three linked disacharide pentapeptide murein units (uncrosslinked, middle of chain) → 2 D-Alanine + Three disacharide linked murein units (pentapeptide crosslinked tetrapeptide (A2pm->D-ala) tetrapeptide corsslinked tetrapeptide (A2pm->D-ala)) (middle of chain)  (periplasm)
   Genes: WP_072324515.1 or WP_072325520.1 or WP_072326644.1

12. Murein D,D-carboxypeptidase (murein5px4px4p) (periplasm), EC 3.4.16.4
   H2O + Three disacharide linked murein units (pentapeptide crosslinked tetrapeptide (A2pm->D-ala) tetrapeptide corsslinked tetrapeptide (A2pm->D-ala)) (middle of chain) → D-Alanine + Three disacharide linked murein units (tetrapeptide crosslinked tetrapeptide (A2pm->D-ala) & tetrapeptide corsslinked tetrapeptide (A2pm->D-ala)) (middle of chain)  (periplasm)
   Genes: WP_084662196.1

Genes: WP_072325227.1, WP_072324515.1, WP_072325520.1, WP_072326644.1, WP_084662196.1, WP_072325557.1